Nicotinate and nicotinamide metabolism in Helicobacter pylori (strain SJM180)
Subsystem of Path2Models BMID000000141166, a genome-scale metabolic model of Helicobacter pylori (strain SJM180). It holds 15 reactions and 15 genes.
The model assigns no subsystems; reactions are grouped by the KEGG pathway of their KEGG reaction, so a group may be only a fragment of its pathway. Arrows are two-way because the pipeline did not curate directions.

- Iminoaspartate + glycerone phosphate ⇌ 2 H2O + quinolinate(2-) + phosphate in the intracellular. glycerone phosphate:iminosuccinate alkyltransferase (cyclizing) (EC 2.5.1.72), encoded by HPSJM_06805 or MetaCyc_GH29_1347_MONOMER.
- 2 H(+) + 5-phosphoribosyl diphosphate + quinolinate(2-) ⇌ diphosphate(3-) + CO(2) + nicotinate beta-D-ribonucleotide in the intracellular. Nicotinate-nucleotide:pyrophosphate phosphoribosyltransferase (carboxylating) (EC 2.4.2.19), encoded by HPSJM_06800 or MetaCyc_GH29_1346_MONOMER.
- nicotinate beta-D-ribonucleotide + H2O ⇌ beta-D-ribosylnicotinate + phosphate in the intracellular. Nicotinate D-ribonucleotide phosphohydrolase (EC 3.1.3.5), encoded by HPSJM_04735.
- H(+) + nicotinate + alpha-D-ribose 1-phosphate(2-) ⇌ beta-D-ribosylnicotinate + phosphate in the intracellular. Nicotinate D-ribonucleoside:orthophosphate ribosyltransferase (EC 2.4.2.1), encoded by HPSJM_05875.
- H(+) + nicotinate beta-D-ribonucleotide + ATP ⇌ diphosphate(3-) + deamido-NAD(2-) in the intracellular. ATP:nicotinamide-nucleotide adenylyltransferase (EC 2.7.7.1, 2.7.7.18), encoded by HPSJM_06700 or MetaCyc_GH29_1330_MONOMER.
- H(+) + diphosphate(3-) + AMP + NAD(+) ⇌ NH4(+) + ATP + deamido-NAD(2-) in the intracellular. deamido-NAD+:ammonia ligase (AMP-forming) (EC 6.3.1.5, 6.3.5.1), encoded by HPSJM_01765 or MetaCyc_GH29_346_MONOMER.
- H2O + ATP + deamido-NAD(2-) + L-glutamine zwitterion ⇌ H(+) + diphosphate(3-) + AMP + NAD(+) + L-glutamate in the intracellular. Deamido-NAD+:L-glutamine amido-ligase (AMP-forming) (EC 6.3.1.5, 6.3.5.1), encoded by HPSJM_01765 or MetaCyc_GH29_346_MONOMER.
- H(+) + ATP + beta-nicotinamide D-ribonucleotide ⇌ diphosphate(3-) + NAD(+) in the intracellular. ATP:nicotinamide-nucleotide adenylyltransferase (EC 2.7.7.1, 2.7.7.18), encoded by HPSJM_06700.
- H(+) + NADP(+) + ADP ⇌ ATP + NAD(+) in the intracellular. ATP:NAD+ 2'-phosphotransferase (EC 2.7.1.23), encoded by HPSJM_07885 or MetaCyc_GH29_1559_MONOMER.
- NADPH + NAD(+) ⇌ NADH(2-) + NADP(+) in the intracellular. NADPH:NAD+ oxidoreductase (EC 1.6.1.1, 1.6.1.2), encoded by HPSJM_07885.
- H2O + NADP(+) ⇌ NAD(+) + phosphate in the intracellular. NADP+ 2'-phosphohydrolase (EC 3.1.3.-), encoded by MetaCyc_GH29_1278_MONOMER.
- H2O + NAD(+) ⇌ 2 H(+) + AMP + beta-nicotinamide D-ribonucleotide in the intracellular. NAD+ phosphohydrolase (EC 3.6.1.22, 3.6.1.9, 6.5.1.2), no gene assigned.
- H2O + beta-nicotinamide D-ribonucleotide ⇌ beta-nicotinamide D-riboside + phosphate in the intracellular. Nicotinamide ribonucleotide phosphohydrolase (EC 3.1.3.5), encoded by HPSJM_04735 or MetaCyc_GH29_934_MONOMER.
- H(+) + nicotinamide + alpha-D-ribose 1-phosphate(2-) ⇌ beta-nicotinamide D-riboside + phosphate in the intracellular. N-Ribosylnicotinamide:orthophosphate ribosyltransferase (EC 2.4.2.1), encoded by HPSJM_05875.
- H(+) + hydrogen peroxide + Iminoaspartate ⇌ dioxygen + L-aspartate(1-) in the intracellular. L-aspartate:oxygen oxidoreductase (EC 1.4.3.16), encoded by MetaCyc_GH29_203_MONOMER.

Genes: HPSJM_06805, MetaCyc_GH29_1347_MONOMER, HPSJM_06800, MetaCyc_GH29_1346_MONOMER, HPSJM_04735, HPSJM_05875, HPSJM_06700, MetaCyc_GH29_1330_MONOMER, HPSJM_01765, MetaCyc_GH29_346_MONOMER, MetaCyc_GH29_934_MONOMER, HPSJM_07885, MetaCyc_GH29_1559_MONOMER, MetaCyc_GH29_203_MONOMER, MetaCyc_GH29_1278_MONOMER